Pathway: Degradation of aromatic compounds - Melissococcus plutonius ATCC 35311
KEGG pathway mps01220
Organism: Melissococcus plutonius ATCC 35311 (Prokaryotes > Bacteria > Bacilli > Melissococcus)
Genes are placed on KEGG's reference pathway by orthology. The organism may not use every step.
Class: Pathway map

Reactions
- Catechol => 2-Hydroxymuconate semialdehyde. Catechol + Oxygen <=> 2-Hydroxymuconate semialdehyde (R00816, EC 1.13.11.2). Catalysed by catechol 2,3-dioxygenase: MPTP_1552.
- Acetaldehyde => Acetyl-CoA. Acetaldehyde + CoA + NAD+ <=> Acetyl-CoA + NADH + H+ (R00228, EC 1.2.1.10). Catalysed by acetaldehyde dehydrogenase / alcohol dehydrogenase: MPTP_0693.
- 4-Methylcatechol => 2-Hydroxy-5-methyl-cis,cis-muconic semialdehyde. 4-Methylcatechol + Oxygen <=> 2-Hydroxy-5-methyl-cis,cis-muconic semialdehyde (R05295, EC 1.13.11.2). Catalysed by catechol 2,3-dioxygenase: MPTP_1552.
- 2-Carboxy-2,5-dihydro-5-oxofuran-2-acetate => 2-Oxo-2,3-dihydrofuran-5-acetate. 2-Carboxy-2,5-dihydro-5-oxofuran-2-acetate <=> 2-Oxo-2,3-dihydrofuran-5-acetate + CO2 (R03470, EC 4.1.1.44). Catalysed by 4-carboxymuconolactone decarboxylase: MPTP_0681.
- 2,3-Dihydroxytoluene => 2-Hydroxy-6-keto-2,4-heptadienoate. 2,3-Dihydroxytoluene + Oxygen <=> 2-Hydroxy-6-keto-2,4-heptadienoate (R04089, EC 1.13.11.2). Catalysed by catechol 2,3-dioxygenase: MPTP_1552.
- 3-Vinylcatechol => 2-Hydroxy-6-oxoocta-2,4,7-trienoate. 3-Vinylcatechol + Oxygen <=> 2-Hydroxy-6-oxoocta-2,4,7-trienoate (R05404, EC 1.13.11.2). Catalysed by catechol 2,3-dioxygenase: MPTP_1552.
- 1-Hydroxymethylnaphthalene => 1-Naphthaldehyde. 1-Hydroxymethylnaphthalene + NAD+ <=> 1-Naphthaldehyde + NADH + H+ (R06917, EC 1.1.1.1). Catalysed by acetaldehyde dehydrogenase / alcohol dehydrogenase: MPTP_0693; alcohol dehydrogenase, propanol-preferring: MPTP_0096.
- (2-Naphthyl)methanol => 2-Naphthaldehyde. (2-Naphthyl)methanol + NAD+ <=> 2-Naphthaldehyde + NADH + H+ (R06927, EC 1.1.1.1). Catalysed by acetaldehyde dehydrogenase / alcohol dehydrogenase: MPTP_0693; alcohol dehydrogenase, propanol-preferring: MPTP_0096.
